new_model_v2 (LewisLabUCSD/celegans_reconciliation): gamma-glutamyl cycle
Organism: an organism or community that the file does not name
7 reactions and 2 genes.

reaction | equation | compartment | EC | gene rule | PMID
RXN909_260_c | L-glutamyl-asparagine => L-Asparagine + 5-Oxoproline | cytosol | 2.3.2.4 | C44B7.7 | -
5-oxoprolinase (ATP-hydrolysing) | ATP + 2 H2O + 5-Oxoproline => ADP + 2 H+ + Phosphate + L-Glutamate | cytosol | 3.5.2.9 | Y38F2AR.12 | -
RXN909_241_c | L-glutamyl-methionine => H+ + L-Methionine + 5-Oxoproline | cytosol | 2.3.2.4 | C44B7.7 | -
RXN909_238_c | L-glutamyl-Serine => H+ + L-Serine + 5-Oxoproline | cytosol | 2.3.2.4 | C44B7.7 | -
RXN909_237_c | Gamma-L-glutamyl-D-alanine => H+ + L-Alanine + 5-Oxoproline | cytosol | 2.3.2.4 | C44B7.7 | -
RXN909_239_c | gamma-L-Glutamyl-L-cysteine => H+ + L-Cysteine + 5-Oxoproline | cytosol | 2.3.2.4 | C44B7.7 | -
RXN909_240_c | L-glutamyl-glutamine => H+ + L-Glutamine + 5-Oxoproline | cytosol | 2.3.2.4 | C44B7.7 | -